One subsystem of Path2Models BMID000000141140, a genome-scale metabolic model of Burkholderia rhizoxinica (strain DSM 19002 / CIP 109453 / HKI 454): 1 reaction and 4 genes.
The model assigns no subsystems; reactions are grouped by the KEGG pathway of their KEGG reaction, so a group may be only a fragment of its pathway. Arrows are two-way because the pipeline did not curate directions.

1. Acetyl-CoA:carbon-dioxide ligase (ADP-forming), EC 6.4.1.2
   H(+) + malonyl-CoA(5-) + ADP + phosphate <=> acetyl-CoA(4-) + ATP + bicarbonate  (intracellular)
   Genes: RBRH_00188 or RBRH_03208 or RBRH_03209 or RBRH_03958

Subsystem: Aflatoxin biosynthesis